One subsystem of KBase model GCF_000024105.1, a genome-scale metabolic model of Anaerococcus prevotii DSM 20548: 7 reactions and 4 genes.
The model file names no subsystems; reactions are grouped by the subsystem or pathway that their identifiers have in BiGG, VMH, KEGG or MetaCyc, so a group may be only a fragment of its pathway.

reaction | equation | compartment | EC | gene rule | PMID
ATP:4-amino-5-hydroxymethyl-2-methylpyrimidine 5-phosphotransferase | ATP + Toxopyrimidine ⇌ ADP + H+ + 4-Amino-5-phosphomethyl-2-methylpyrimidine | cytosol | 2.7.1.49 | APRE_RS07175 | -
ATP:4-amino-2-methyl-5-phosphomethylpyrimidine phosphotransferase | ATP + H+ + 4-Amino-5-phosphomethyl-2-methylpyrimidine ⇌ ADP + 4-Amino-2-methyl-5-diphosphomethylpyrimidine | cytosol | 2.7.4.7 | APRE_RS07175 | -
2-methyl-4-amino-5-hydroxymethylpyrimidine-diphosphate:4-methyl-5-(2-phosphoethyl)-thiazole 2-methyl-4-aminopyridine-5-methenyltransferase | 4-Methyl-5--2-phosphoethyl-thiazole + 4-Amino-2-methyl-5-diphosphomethylpyrimidine ⇌ PPi + Thiamine phosphate | cytosol | 2.5.1.3 | APRE_RS08335 | -
ATP:thiamin-phosphate phosphotransferase | ATP + H+ + Thiamine phosphate → ADP + TPP | cytosol | 2.7.4.16 | - | -
ATP:thiamine diphosphotransferase | ATP + Thiamin ⇌ AMP + TPP + H+ | cytosol | 2.7.6.2 | APRE_RS02200 | -
ATP:4-methyl-5-(2-hydroxyethyl)-thiazole 2-phosphotransferase | ATP + 4-Methyl-5--2-hydroxyethyl-thiazole ⇌ ADP + H+ + 4-Methyl-5--2-phosphoethyl-thiazole | cytosol | 2.7.1.50 | APRE_RS08340 | -
1-Deoxy-D-xylulose-5-phosphate pyruvate-lyase (carboxylating) | Pyruvate + H+ + Glyceraldehyde3-phosphate → CO2 + 1-deoxy-D-xylulose5-phosphate | cytosol | 2.2.1.7 | - | -

Subsystem: Thiamine metabolism